Cardiolipin Biosynthesis CL(i-12:0/15:0/17:0/21:0) (SMP0679308)

Organism: Rattus norvegicus
Category: Metabolite Pathway / Metabolic
Propagated by homology from SMP0232348

Description
Cardiolipin (CL) is an important component of the inner mitochondrial membrane where it constitutes about 20% of the total lipid composition. It is essential for the optimal function of numerous enzymes that are involved in mitochondrial energy metabolism (Wikipedia). Cardiolipin biosynthesis occurs mainly in the mitochondria, but there also exists an alternative synthesis route for CDP-diacylglycerol that takes place in the endoplasmic reticulum. This second route may supplement this pathway. All membrane-localized enzymes are coloured dark green in the image. First, dihydroxyacetone phosphate (or glycerone phosphate) from glycolysis is used by the cytosolic enzyme glycerol-3-phosphate dehydrogenase [NAD(+)] to synthesize sn-glycerol 3-phosphate. Second, the mitochondrial outer membrane enzyme glycerol-3-phosphate acyltransferase esterifies an acyl-group to the sn-1 position of sn-glycerol 3-phosphate to form 1-acyl-sn-glycerol 3-phosphate (lysophosphatidic acid or LPA). Third, the enzyme 1-acyl-sn-glycerol-3-phosphate acyltransferase converts LPA into phosphatidic acid (PA or 1,2-diacyl-sn-glycerol 3-phosphate) by esterifying an acyl-group to the sn-2 position of the glycerol backbone. PA is then transferred to the inner mitochondrial membrane to continue cardiolipin synthesis. Fourth, magnesium-dependent phosphatidate cytidylyltransferase catalyzes the conversion of PA into CDP-diacylglycerol. Fifth, CDP-diacylglycerol--glycerol-3-phosphate 3-phosphatidyltransferase synthesizes phosphatidylglycerophosphate (PGP). Sixth, phosphatidylglycerophosphatase and protein-tyrosine phosphatase dephosphorylates PGP to form phosphatidylglycerol (PG). Last, cardiolipin synthase catalyzes the synthesis of cardiolipin by transferring a phosphatidyl group from a second CDP-diacylglycerol to PG. It requires a divalent metal cation cofactor.

References
PMID 15057822, PMID 22673903, PMID 15489334, PMID 15632090